Bacterial chemotaxis - Yersinia pestis Pestoides F (biovar Antiqua)
KEGG pathway ypp02030
Organism: Yersinia pestis Pestoides F (biovar Antiqua) (Prokaryotes > Bacteria > Enterobacteria > Yersinia)
The steps and any description are KEGG's general ones. This genome's genes are matched to them by orthology.
Class: Cellular Processes > Cell motility

Chemotaxis is the process by which cells sense chemical gradients in their environment and then move towards more favorable conditions. In chemotaxis, events at the receptors control autophosphorylation of the CheA histidine kinase, and the phosphohistidine is the substrate for the response regulator CheY, which catalyzes the transfer of the phosphoryl group to a conserved aspartate. The resulting CheY-P can interact with the switch mechanism in the motor. This interaction causes a change in behavior, such as in direction or speed of rotation of flagella.

Interactions and regulation (reference wiring, genes placed by orthology)
Key: -> activation, -| inhibition, => induced expression, =| repressed expression, --- binding, -+- dissociation, ..> indirect effect, -/- lost interaction, ... state change.
YPDSF_1781 [cheA] -> YPDSF_1768 [cheY]; YPDSF_1769 [cheB] (phosphorylation)
YPDSF_1769 [cheB] -> YPDSF_1927 [mcp] group (YPDSF_1927 [mcp], YPDSF_2466 [mcp], YPDSF_1719 [tsr], YPDSF_1772 [tsr], YPDSF_0031 [tar], YPDSF_1788 [trg], YPDSF_1789 [trg], YPDSF_1771 [tap]); YPDSF_1804 [aer] (demethylation, inhibition)
YPDSF_1804 [aer] -> the complex of YPDSF_1780 [cheW] + YPDSF_1781 [cheA]
YPDSF_1927 [mcp] group -> the complex of YPDSF_1780 [cheW] + YPDSF_1781 [cheA]
YPDSF_1768 [cheY] ..> the complex of YPDSF_0494 [fliN]/YPDSF_1302 [fliN] + YPDSF_0495 [fliM]/YPDSF_1301 [fliM] + YPDSF_0499 [fliG]/YPDSF_1295 [fliG]
the complex of YPDSF_0494 [fliN]/YPDSF_1302 [fliN] + YPDSF_0495 [fliM]/YPDSF_1301 [fliM] + YPDSF_0499 [fliG]/YPDSF_1295 [fliG] ..> the complex of YPDSF_1783 [motA] + YPDSF_1782 [motB]
YPDSF_1770 [cheR] -> YPDSF_1927 [mcp] group; YPDSF_1804 [aer] (methylation, inhibition)
YPDSF_1767 [cheZ] -| YPDSF_1768 [cheY] (dephosphorylation)
YPDSF_0494 [fliN]/YPDSF_1302 [fliN] -| YPDSF_1768 [cheY] (dephosphorylation)
Maltose -> YPDSF_0186 [malE]
YPDSF_0186 [malE] -> YPDSF_0031 [tar]
YPDSF_0031 [tar] -> the complex of YPDSF_1780 [cheW] + YPDSF_1781 [cheA]
D-Ribose -> YPDSF_0555 [rbsB]/YPDSF_1913 [rbsB]/YPDSF_3326 [rbsB]
YPDSF_0555 [rbsB]/YPDSF_1913 [rbsB]/YPDSF_3326 [rbsB] -> YPDSF_1788 [trg]/YPDSF_1789 [trg]
YPDSF_1788 [trg]/YPDSF_1789 [trg] -> the complex of YPDSF_1780 [cheW] + YPDSF_1781 [cheA]
D-Galactose -> YPDSF_1470 [mglB]
YPDSF_1470 [mglB] -> YPDSF_1788 [trg]/YPDSF_1789 [trg]
Dipeptide -> YPDSF_3369 [dppA]
YPDSF_3369 [dppA] -> YPDSF_1771 [tap]
YPDSF_1771 [tap] -> the complex of YPDSF_1780 [cheW] + YPDSF_1781 [cheA]
Serine -> YPDSF_1719 [tsr]/YPDSF_1772 [tsr]
YPDSF_1719 [tsr]/YPDSF_1772 [tsr] -> the complex of YPDSF_1780 [cheW] + YPDSF_1781 [cheA]
L-Aspartate -> YPDSF_0031 [tar]

Genes
YPDSF_1927: chemotactic transducer [K03406]
YPDSF_2466: methyl-accepting chemotaxis protein [K03406]
YPDSF_1719: methyl-accepting chemotaxis protein [K05874]
YPDSF_1772: methyl-accepting chemotaxis protein [K05874]
YPDSF_0031: methyl-accepting chemotaxis protein II [K05875]
YPDSF_1788: hypothetical protein [K05876]
YPDSF_1789: methyl-accepting chemotaxis protein III (MCP-III [K05876]
YPDSF_1771: hypothetical protein [K05877]
YPDSF_1804: methyl-accepting chemotaxis protein [K03776]
YPDSF_0186: maltose-binding periplasmic protein precursor [K10108]
YPDSF_0555: sugar ABC transporter periplasmic binding protein [K10439]
YPDSF_1913: sugar binding protein precursor [K10439]
YPDSF_3326: sugar-binding transport protein [K10439]
YPDSF_1470: galactose-binding protein [K10540]
YPDSF_3369: periplasmic dipeptide transport protein [K12368]
YPDSF_1781: chemotaxis protein CheA [K03407; EC 2.7.13.3]
YPDSF_1780: chemotaxis protein CheW [K03408]
YPDSF_1768: chemotaxis protein CheY [K03413]
YPDSF_1767: chemotaxis protein CheZ [K03414]
YPDSF_1769: protein-glutamate methylesterase [K03412; EC 3.1.1.61, 3.5.1.44]
YPDSF_1770: chemotaxis protein methyltransferase [K00575; EC 2.1.1.80]
YPDSF_0499: putative flagellar motor switch protein [K02410]
YPDSF_1295: flagellar motor switch protein FliG [K02410]
YPDSF_0495: flagellar motor switch protein [K02416]
YPDSF_1301: flagellar motor switch protein FliM [K02416]
YPDSF_0494: flagellar switch protein [K02417]
YPDSF_1302: flagellar motor switch protein FliN [K02417]
YPDSF_1783: chemotaxis MotA protein [K02556]
YPDSF_1782: chemotaxis MotB protein [K02557]
